One subsystem of AGORA2 Campylobacter jejuni subsp jejuni 110 21, a genome-scale metabolic model of Campylobacter jejuni subsp jejuni 110 21, version 2.01: 3 reactions and 1 gene.

1. 3-Hydroxy-OPC4-CoA :NAD+ Oxidoreductase
   3-Hydroxy-OPC4-CoA + NAD+ <=> 3-Oxo-OPC4-CoA + H+ + NADH  (cytosol)
   Genes: WP_002858316.1

2. 3-Hydroxy-OPC6-CoA:NAD+ Oxidoreductase
   3-Hydroxy-OPC6-CoA + NAD+ <=> 3-Oxo-OPC6-CoA + H+ + NADH  (cytosol)
   Genes: WP_002858316.1

3. 3-Hydroxy-OPC8-CoA:NAD+ Oxidoreductase
   3-Hydroxy-OPC8-CoA + NAD+ <=> 3-Oxo-OPC8-CoA + H+ + NADH  (cytosol)
   Genes: WP_002858316.1

Subsystem: Fatty acid biosynthesis